Cardiolipin Biosynthesis CL(14:0/18:1(9Z)/18:1(11Z)/20:4(5Z,8Z,11Z,14Z)) (SMP0096773, PW097796)

Organism: Drosophila melanogaster
Category: Metabolite Pathway / Metabolic

Summary:
Cardiolipin (CL) is an important component of the inner mitochondrial membrane where it constitutes about 20% of the total lipid composition. It is essential for the optimal function of numerous enzymes that are involved in mitochondrial energy metabolism (Wikipedia). Cardiolipin biosynthesis occurs mainly in the mitochondria, but there also exists an alternative synthesis route for CDP-diacylglycerol that takes place in the endoplasmic reticulum. This second route may supplement this pathway. All membrane-localized enzymes are coloured dark green in the image. First, dihydroxyacetone phosphate (or glycerone phosphate) from glycolysis is used by the cytosolic enzyme glycerol-3-phosphate dehydrogenase [NAD(+)] to synthesize sn-glycerol 3-phosphate. Second, the mitochondrial outer membrane enzyme glycerol-3-phosphate acyltransferase esterifies an acyl-group to the sn-1 position of sn-glycerol 3-phosphate to form 1-acyl-sn-glycerol 3-phosphate (lysophosphatidic acid or LPA). Third, the enzyme 1-acyl-sn-glycerol-3-phosphate acyltransferase converts LPA into phosphatidic acid (PA or 1,2-diacyl-sn-glycerol 3-phosphate) by esterifying an acyl-group to the sn-2 position of the glycerol backbone. PA is then transferred to the inner mitochondrial membrane to continue cardiolipin synthesis. Fourth, magnesium-dependent phosphatidate cytidylyltransferase catalyzes the conversion of PA into CDP-diacylglycerol. Fifth, CDP-diacylglycerol--glycerol-3-phosphate 3-phosphatidyltransferase synthesizes phosphatidylglycerophosphate (PGP). Sixth, phosphatidylglycerophosphatase and protein-tyrosine phosphatase dephosphorylates PGP to form phosphatidylglycerol (PG). Last, cardiolipin synthase catalyzes the synthesis of cardiolipin by transferring a phosphatidyl group from a second CDP-diacylglycerol to PG. It requires a divalent metal cation cofactor.

Proteins:
Phosphatidate cytidylyltransferase (CdsA-RA, B6IDT4); BcDNA.GH07066 (mino, Q9Y137); 1-acyl-sn-glycerol-3-phosphate acyltransferase (Agpat1, Q9VYJ4); Glycerol-3-phosphate dehydrogenase [NAD(+)], cytoplasmic (Gpdh, Q9VML0); CDP-diacylglycerol--glycerol-3-phosphate 3-phosphatidyltransferase (PL D, Q9VE36); Phosphatidylglycerophosphatase and protein-tyrosine phosphatase 1 (PTPMT1, Q9VCI6); Probable cardiolipin synthase (CMP-forming) (CLS, Q9VBN4)

Metabolites:
CDP-DG(14:0/18:1(9Z)); CDP-DG(18:1(11Z)/20:4(5Z,8Z,11Z,14Z)); CL(14:0/18:1(9Z)/18:1(11Z)/20:4(5Z,8Z,11Z,14Z)); Coenzyme A; Cytidine monophosphate; Cytidine triphosphate; Dihydroxyacetone phosphate; Glycerol 3-phosphate; Hydrogen Ion; LPA(14:0/0:0); NAD; NADH; Oleoyl-CoA; PA(14:0/18:1(9Z)); PG(14:0/18:1(9Z)); PGP(14:0/18:1(9Z)); Phosphate; Pyrophosphate; Tetradecanoyl-CoA; Water

Steps:
1. NADH + Dihydroxyacetone phosphate + Hydrogen Ion => NAD + Glycerol 3-phosphate; catalysed by Glycerol-3-phosphate dehydrogenase [NAD(+)], cytoplasmic (Gpdh)
2. Tetradecanoyl-CoA + Glycerol 3-phosphate => Coenzyme A + LPA(14:0/0:0); catalysed by BcDNA.GH07066 (mino)
3. Oleoyl-CoA + LPA(14:0/0:0) => Coenzyme A + PA(14:0/18:1(9Z)); catalysed by 1-acyl-sn-glycerol-3-phosphate acyltransferase (Agpat1)
4. Transport: PA(14:0/18:1(9Z)) [Mitochondrial Outer Membrane] => PA(14:0/18:1(9Z)) [Mitochondrial Inner Membrane]
5. Cytidine triphosphate + PA(14:0/18:1(9Z)) => CDP-DG(14:0/18:1(9Z)) + Pyrophosphate; catalysed by Phosphatidate cytidylyltransferase (CdsA-RA); EC 2.7.7.41
6. CDP-DG(14:0/18:1(9Z)) + Glycerol 3-phosphate => Cytidine monophosphate + PGP(14:0/18:1(9Z)); catalysed by CDP-diacylglycerol--glycerol-3-phosphate 3-phosphatidyltransferase (PL D); EC 2.7.8.5
7. Water + PGP(14:0/18:1(9Z)) => PG(14:0/18:1(9Z)) + Phosphate; catalysed by Phosphatidylglycerophosphatase and protein-tyrosine phosphatase 1 (PTPMT1)
8. PG(14:0/18:1(9Z)) + CDP-DG(18:1(11Z)/20:4(5Z,8Z,11Z,14Z)) => Cytidine monophosphate + CL(14:0/18:1(9Z)/18:1(11Z)/20:4(5Z,8Z,11Z,14Z)); catalysed by Probable cardiolipin synthase (CMP-forming) (CLS)

Linked pathways:
Glycolysis via Dihydroxyacetone phosphate

References:
PMID 21676256, PMID 22409430, PMID 21985965, PMID 10731132, PMID 12537568, PMID 12537572